Path2Models BMID000000142390: Limonene and pinene degradation
Organism: Escherichia coli str. K-12 substr. MDS42
2 reactions and 2 genes.
The model assigns no subsystems; reactions are grouped by the KEGG pathway of their KEGG reaction, so a group may be only a fragment of its pathway. Arrows are two-way because the pipeline did not curate directions.

reaction | equation | compartment | EC | gene rule | PMID
MNXR4971_i: trans-2-Methyl-5-isopropylhexa-2,5-dienoyl-CoA hydro-lyase | 3-Hydroxy-2,6-dimethyl-5-methylene-heptanoyl-CoA <=> trans-2-Methyl-5-isopropylhexa-2,5-dienoyl-CoA + H2O | intracellular | 4.2.1.17 | ECMDS42_1912 or ECMDS42_3284 | -
MNXR1023_i: cis-2-Methyl-5-isopropylhexa-2,5-dienoyl-CoA hydro-lyase | 3-Hydroxy-2,6-dimethyl-5-methylene-heptanoyl-CoA <=> cis-2-Methyl-5-isopropylhexa-2,5-dienoyl-CoA + H2O | intracellular | 4.2.1.17 | ECMDS42_1912 or ECMDS42_3284 | -